Caprolactam degradation - Halomonas sp. RT37
KEGG pathway hart00930
Organism: Halomonas sp. RT37
Derived from the reference map by orthology, which does not show that the pathway is active here.
Only part of this genome's gene assignments is listed here.
Class: Metabolism > Xenobiotics biodegradation and metabolism

[Reactions]
5-Carboxy-2-pentenoyl-CoA => (3S)-3-Hydroxyadipyl-CoA. 5-Carboxy-2-pentenoyl-CoA + H2O <=> (3S)-3-Hydroxyadipyl-CoA (R06942, EC 4.2.1.17). Catalysed by 3-hydroxyacyl-CoA dehydrogenase / enoyl-CoA hydratase / 3-hydroxybutyryl-CoA epimerase / enoyl-CoA isomerase: fadB (NFG58_14760).
(3S)-3-Hydroxyadipyl-CoA => 3-Oxoadipyl-CoA. (3S)-3-Hydroxyadipyl-CoA + NAD+ <=> 3-Oxoadipyl-CoA + NADH + H+ (R06941, EC 1.1.1.35). Catalysed by 3-hydroxyacyl-CoA dehydrogenase / enoyl-CoA hydratase / 3-hydroxybutyryl-CoA epimerase / enoyl-CoA isomerase: fadB.
